Achromobacter xylosoxidans GCA_001299115.1 (cristalzucsd/Achromobacter_xylosoxidans): Tyrosine, Tryptophan, and Phenylalanine Metabolism
Organism: Achromobacter xylosoxidans
22 reactions and 39 genes.
The model file names no subsystems; reactions are grouped by the subsystem or pathway that their identifiers have in BiGG, VMH, KEGG or MetaCyc, so a group may be only a fragment of its pathway.

1. 3-deoxy-D-arabino-heptulosonate 7-phosphate synthetase (DDPA), EC 2.5.1.54
   Phosphoenolpyruvate + D-Erythrose 4-phosphate + H2O → Phosphate + 2-Dehydro-3-deoxy-D-arabino-heptonate 7-phosphate  (cytoplasm)
   Genes: G_CUJ16615__46__1 or G_CUI85749__46__1
   Rhea 14718, 14719; KEGG R01826; MetaNetX MNXR97218

2. 3-dehydroquinate synthase (DHQS), EC 4.2.3.4
   2-Dehydro-3-deoxy-D-arabino-heptonate 7-phosphate → Phosphate + 3-Dehydroquinate  (cytoplasm)
   Genes: G_CUJ29252__46__1
   Rhea 21968, 21970; KEGG R03083; MetaNetX MNXR97447

3. 3-dehydroquinate dehydratase, irreversible (DHQTi), EC 4.2.1.10
   3-Dehydroquinate → 3-Dehydroshikimate + H2O  (cytoplasm)
   Genes: G_CUJ72912__46__1
   Rhea 21099, 21097; KEGG R03084; MetaNetX MNXR97449

4. Shikimate dehydrogenase (SHK3Dr), EC 1.1.1.25, 1.1.1.282
   H+ + 3-Dehydroshikimate + NADPH ⇌ Shikimate + NADP+  (cytoplasm)
   Genes: G_CUJ73050__46__1 or G_CUJ73050__46__1 or G_CUI48852__46__1 or G_CUJ71686__46__1
   Rhea 17739, 17738; KEGG R02413; MetaNetX MNXR104378

5. Shikimate kinase (SHKK), EC 2.7.1.71
   Shikimate + ATP → H+ + ADP + Shikimate 5-phosphate  (cytoplasm)
   Genes: G_CUJ29275__46__1
   Rhea 13121, 13122; KEGG R02412; MetaNetX MNXR104379

6. 3-phosphoshikimate 1-carboxyvinyltransferase (PSCVT), EC 2.5.1.19
   Phosphoenolpyruvate + Shikimate 5-phosphate ⇌ Phosphate + 5-O-(1-Carboxyvinyl)-3-phosphoshikimate  (cytoplasm)
   Genes: G_CUJ06479__46__1
   Rhea 21259, 21257; KEGG R03460; MetaNetX MNXR103226

7. Chorismate synthase (CHORS), EC 4.2.3.5
   5-O-(1-Carboxyvinyl)-3-phosphoshikimate → Phosphate + Chorismate  (cytoplasm)
   Genes: G_CUJ21932__46__1
   Rhea 21020, 21023; KEGG R01714; MetaNetX MNXR96709

8. Anthranilate synthase (ANS), EC 4.1.3.27
   Chorismate + L-Glutamine → H+ + L-Glutamate + Anthranilate + Pyruvate  (cytoplasm)
   Genes: G_CUJ46552__46__1 and (G_CUJ46571__46__1 or G_CUJ46571__46__1 or G_CUJ46571__46__1)
   Rhea 21734, 21733; KEGG R00986; MetaNetX MNXR95843

9. Anthranilate phosphoribosyltransferase (ANPRT), EC 2.4.2.18
   Anthranilate + 5-Phospho-alpha-D-ribose 1-diphosphate → N-(5-Phospho-D-ribosyl)anthranilate + Diphosphate  (cytoplasm)
   Genes: G_CUJ46529__46__1
   Rhea 11771, 11770; KEGG R01073; MetaNetX MNXR95842

10. Phosphoribosylanthranilate isomerase (irreversible) (PRAIi), EC 5.3.1.24
   N-(5-Phospho-D-ribosyl)anthranilate → 1-(2-Carboxyphenylamino)-1-deoxy-D-ribulose 5-phosphate  (cytoplasm)
   Genes: G_CUJ58680__46__1 or G_CUJ58680__46__1
   Rhea 21543, 21542; KEGG R03509; MetaNetX MNXR103156

11. Indole-3-glycerol-phosphate synthase (IGPS), EC 4.1.1.48
   H+ + 1-(2-Carboxyphenylamino)-1-deoxy-D-ribulose 5-phosphate → C'-(3-Indolyl)-glycerol 3-phosphate + H2O + CO2  (cytoplasm)
   Genes: G_CUJ46508__46__1
   Rhea 23476, 23479; KEGG R03508; MetaNetX MNXR100814

12. Tryptophan synthase (indoleglycerol phosphate) (TRPS3), EC 4.1.2.8, 4.2.1.20
   C'-(3-Indolyl)-glycerol 3-phosphate → Glyceraldehyde 3-phosphate + Indole  (cytoplasm)
   Genes: (G_CUI32946__46__1 or G_CUJ10674__46__1) and (G_CUJ10645__46__1 or G_CUI32911__46__1)
   Rhea 14082, 14081; KEGG R02340; MetaNetX MNXR99889

13. Tryptophanase (L-tryptophan) (TRPAS2), EC 4.1.99.1
   L-Tryptophan + H2O ⇌ Ammonium + Indole + Pyruvate  (cytoplasm)
   Genes: G_CUJ05232__46__1
   Rhea 19556, 19553; KEGG R00673; MetaNetX MNXR104941

14. Tryptophan synthase (indole) (TRPS2), EC 4.2.1.122, 4.2.1.20
   L-Serine + Indole → L-Tryptophan + H2O  (cytoplasm)
   Genes: (G_CUJ10674__46__1 or G_CUI32946__46__1) and (G_CUJ10645__46__1 or G_CUI32911__46__1)
   Rhea 26436, 26435; KEGG R00674; MetaNetX MNXR104946

15. Tryptophan synthase (indoleglycerol phosphate) (TRPS1), EC 4.2.1.20
   L-Serine + C'-(3-Indolyl)-glycerol 3-phosphate → Glyceraldehyde 3-phosphate + L-Tryptophan + H2O  (cytoplasm)
   Genes: (G_CUJ10674__46__1 or G_CUI32946__46__1) and (G_CUJ10645__46__1 or G_CUI32911__46__1)
   Rhea 10535, 10533; KEGG R02722; MetaNetX MNXR104343

16. Phenylalanine transaminase (PHETA1), EC 2.6.1.57, 2.6.1.5, 2.6.1.9, 2.6.1.1
   2-Oxoglutarate + L-Phenylalanine ⇌ Phenylpyruvate + L-Glutamate  (cytoplasm)
   Genes: G_CUJ74172__46__1 or G_CUI96992__46__1 or G_CUJ56031__46__1 or G_CUJ35305__46__1 or G_CUJ37707__46__1 or G_CUJ37707__46__1 or G_CUI34540__46__1 or G_CUI42909__46__1 or G_CUI47921__46__1 or G_CUJ54925__46__1 or G_CUJ54925__46__1 or G_CUJ24711__46__1 or G_CUJ68908__46__1 or G_CUJ06531__46__1 or G_CUI35177__46__1 or G_CUJ42345__46__1 or G_CUJ21298__46__1
   Rhea 25153, 25155; KEGG R00694; MetaNetX MNXR126234

17. Tyrosine transaminase (TYRTA), EC 2.6.1.57, 2.6.1.5, 2.6.1.9, 2.6.1.1
   2-Oxoglutarate + L-Tyrosine ⇌ 3-(4-Hydroxyphenyl)pyruvate + L-Glutamate  (cytoplasm)
   Genes: G_CUI35177__46__1 or G_CUI96424__46__1
   Rhea 15094, 15096; KEGG R00734; MetaNetX MNXR105000

18. Prephenate dehydratase (PPNDH), EC 4.2.1.91, 4.2.1.51
   H+ + Prephenate ⇌ Phenylpyruvate + H2O + CO2  (cytoplasm)
   Genes: G_CUI30952__46__1
   Rhea 21648, 21649; KEGG R01373; MetaNetX MNXR126086

19. Chorismate mutase (CHORM), EC 5.4.99.5
   Chorismate → Prephenate  (cytoplasm)
   Genes: G_CUJ06559__46__1
   Rhea 13897, 13899; KEGG R01715; MetaNetX MNXR96708

20. Prephenate dehydrogenase (PPND), EC 1.3.1.12
   NAD+ + Prephenate → 3-(4-Hydroxyphenyl)pyruvate + NADH + CO2  (cytoplasm)
   Genes: G_CUJ06502__46__1
   Rhea 13872, 13870; KEGG R01728; MetaNetX MNXR103121

21. Quinate dehydrogenase (QUINDH), EC 1.1.1.24, 1.1.1.282
   NAD+ + Quinate → 2 H+ + 3-Dehydroquinate + NADH  (cytoplasm)
   Genes: G_CUJ71686__46__1
   Rhea 22365, 22367; KEGG R01872; MetaNetX MNXR103398

22. Quinate dehydrogenase (NADP) (QUINDHyi)
   NADP+ + Quinate → 2 H+ + 3-Dehydroquinate + NADPH  (cytoplasm)
   Genes: G_CUJ71686__46__1